Starch and sucrose metabolism in Clostridium sp.
Subsystem of Clostridium sp. 7_2_43FAA (cgj-tang/MAMBO_MCMC_run), a genome-scale metabolic model of Clostridium sp.. It holds 8 reactions and 13 genes.
The model file names no subsystems; reactions are grouped by the subsystem or pathway that their identifiers have in BiGG, VMH, KEGG or MetaCyc, so a group may be only a fragment of its pathway.

1. 1,4-beta-D-Glucan glucohydrolase (BGLA), EC 3.2.1.21
   cellobiose + H2O => 2 D-glucose  (cytosol)
   Genes: (0000000.0.peg.2768 [g20] and 0000000.0.peg.2770 [g173]) or 0000000.0.peg.71 [g174]

2. beta-glucosidase (methyl-alpha-D-glucoside) (MADGBG), EC 3.2.1.21
   H2O + alpha-Methyl-D-glucoside <=> D-glucose + methanol  (cytosol)
   Genes: (0000000.0.peg.2768 [g20] and 0000000.0.peg.2770 [g173]) or 0000000.0.peg.71 [g174]

3. beta-glucosidase (MBDGBG), EC 3.2.1.21
   H2O + beta-Methylglucoside <=> D-glucose + methanol  (cytosol)
   Genes: (0000000.0.peg.2768 [g20] and 0000000.0.peg.2770 [g173]) or 0000000.0.peg.71 [g174]

4. 1,4-beta-D-Glucan glucohydrolase, reversible (BGLAr), EC 3.2.1.21
   cellobiose + H2O <=> 2 beta D-glucose  (cytosol)
   Genes: (0000000.0.peg.2768 [g20] and 0000000.0.peg.2770 [g173]) or 0000000.0.peg.71 [g174]

5. Glycogen phosphorylase (GLCP3), EC 2.4.1.1
   Glycogen + H+ + phosphate <=> D-Glucose 1-phosphate + glycogen(n-1)  (cytosol)
   Genes: 0000000.0.peg.2181 [g353] or 0000000.0.peg.3483 [g354]

6. Glucose-1-phosphate cytidylyltransferase (EC 2.7.7.33) (G1PCT)
   CTP + D-Glucose 1-phosphate + H+ <=> CDPglucose + Diphosphate  (cytosol)
   Genes: 0000000.0.peg.487 [g326]

7. alpha-glucosidase (MALT), EC 3.2.1.20
   H2O + Maltose => 2 D-glucose  (cytosol)
   Genes: 0000000.0.peg.1273 [g476] or 0000000.0.peg.2995 [g477]

8. maltose-6-phosphate hydrolase (MALT6PH), EC 3.2.1.122
   H2O + Maltose 6-phosphate => D-Glucose 6-phosphate + D-glucose  (cytosol)
   Genes: 0000000.0.peg.1465 [g478] or 0000000.0.peg.2222 [g479] or 0000000.0.peg.2417 [g480] or 0000000.0.peg.2895 [g481] or 0000000.0.peg.626 [g482]

Genes: 0000000.0.peg.2768, 0000000.0.peg.2770, 0000000.0.peg.71, 0000000.0.peg.487, 0000000.0.peg.2181, 0000000.0.peg.3483, 0000000.0.peg.1273, 0000000.0.peg.2995, 0000000.0.peg.1465, 0000000.0.peg.2222, 0000000.0.peg.2417, 0000000.0.peg.2895, 0000000.0.peg.626